PWY-8440 in an organism or community that the file does not name
Subsystem of C_beijerinckii_13821 (DriesClose/Validation-PaRMMoSaHN), a genome-scale metabolic model of an organism or community that the file does not name. It holds 16 reactions and 10 genes.

1. Adenosine:phosphate alpha-D-ribosyltransferase, EC 2.4.2.1
   Phosphate + Adenosine <-> Adenine + Ribose 1-phosphate  (cytosol)
   Genes: EGBHEG_00205 or EGBHEG_10585 or EGBHEG_10700 or EGBHEG_16100
   KEGG R01561; MetaNetX MNXR103343

2. Deoxyadenosine:orthophosphate ribosyltransferase, EC 2.4.2.1
   Phosphate + Deoxyadenosine <-> Adenine + deoxyribose-1-phosphate  (cytosol)
   Genes: EGBHEG_00205 or EGBHEG_10585 or EGBHEG_10700 or EGBHEG_16100
   KEGG R02557; MetaNetX MNXR103344

3. Deoxyguanosine:orthophosphate ribosyltransferase, EC 2.4.2.1
   Phosphate + Deoxyguanosine <-> Guanine + deoxyribose-1-phosphate  (cytosol)
   Genes: EGBHEG_00205 or EGBHEG_10585 or EGBHEG_10700 or EGBHEG_16100
   KEGG R01969; MetaNetX MNXR103346

4. guanosine:phosphate alpha-D-ribosyltransferase, EC 2.4.2.1
   Phosphate + Guanosine <-> Ribose 1-phosphate + Guanine  (cytosol)
   Genes: EGBHEG_00205 or EGBHEG_10585 or EGBHEG_10700 or EGBHEG_16100
   KEGG R02147; MetaNetX MNXR103345

5. inosine:phosphate alpha-D-ribosyltransferase, EC 2.4.2.1
   Phosphate + Inosine <-> Ribose 1-phosphate + HYXN  (cytosol)
   Genes: EGBHEG_00205 or EGBHEG_10585 or EGBHEG_10700 or EGBHEG_16100
   KEGG R01863; MetaNetX MNXR103347

6. Deoxyinosine:orthophosphate ribosyltransferase, EC 2.4.2.1
   Phosphate + Deoxyinosine <-> HYXN + deoxyribose-1-phosphate  (cytosol)
   Genes: EGBHEG_00205 or EGBHEG_10585 or EGBHEG_10700 or EGBHEG_16100
   KEGG R02748; MetaNetX MNXR103348

7. deoxyuridine:orthophosphate 2-deoxy-D-ribosyltransferase, EC 2.4.2.1
   Phosphate + Deoxyuridine <-> Uracil + deoxyribose-1-phosphate  (cytosol)
   Genes: EGBHEG_00205 or EGBHEG_10585 or EGBHEG_10700 or EGBHEG_16100
   KEGG R02484; MetaNetX MNXR97818

8. purine-nucleoside:phosphate ribosyltransferase, EC 2.4.2.1
   Phosphate + Nebularine <-> Ribose 1-phosphate + Purine  (cytosol)
   Genes: EGBHEG_00205 or EGBHEG_10585 or EGBHEG_10700 or EGBHEG_16100
   KEGG R08368; MetaNetX MNXR103350

9. 1,2-Ethanediol:NAD+ oxidoreductase, EC 1.1.1.77
   NAD + 1,2-Ethanediol <-> H+ + NADH + Glycolaldehyde  (cytosol)
   Genes: EGBHEG_00960 or EGBHEG_02120 or EGBHEG_12345 or EGBHEG_22150 or EGBHEG_23635
   KEGG R01781; MetaNetX MNXR107167

10. Propane-1,2-diol:NAD+ oxidoreductase, EC 1.1.1.77
   NAD + 1,2-Propanediol <-> H+ + NADH + L-Lactaldehyde  (cytosol)
   Genes: EGBHEG_00960 or EGBHEG_02120 or EGBHEG_12345 or EGBHEG_22150 or EGBHEG_23635
   KEGG R02257; MetaNetX MNXR107413

11. L-Fuculose-1-phosphate lactaldehyde-lyase, EC 4.1.2.17
   L-Fuculose1-phosphate <-> Glycerone-phosphate + L-Lactaldehyde  (cytosol)
   Genes: EGBHEG_16225
   KEGG R02262; MetaNetX MNXR99470

12. (S)-Propane-1,2-diol:NAD+ oxidoreductase, EC 1.1.1.77
   NAD + (2S)-propane-1,2-diol <-> H+ + NADH + L-Lactaldehyde  (cytosol)
   Genes: EGBHEG_00960 or EGBHEG_02120 or EGBHEG_12345 or EGBHEG_22150 or EGBHEG_23635

13. N-Ribosylnicotinamide:orthophosphate ribosyltransferase, EC 2.4.2.1
   Phosphate + N-Ribosylnicotinamide -> H+ + Nicotinamide + Ribose 1-phosphate  (cytosol)
   Genes: EGBHEG_00205 or EGBHEG_10585 or EGBHEG_10700 or EGBHEG_16100
   KEGG R02294; MetaNetX MNXR103048

14. Nicotinate D-ribonucleoside:orthophosphate ribosyltransferase, EC 2.4.2.1
   Phosphate + Nicotinate D-ribonucleoside -> H+ + Ribose 1-phosphate + Niacin  (cytosol)
   Genes: EGBHEG_00205 or EGBHEG_10585 or EGBHEG_10700 or EGBHEG_16100
   KEGG R02295; MetaNetX MNXR102011

15. Xanthosine:orthophosphate ribosyltransferase, EC 2.4.2.1
   Phosphate + Xanthosine -> Ribose 1-phosphate + XAN  (cytosol)
   Genes: EGBHEG_00205 or EGBHEG_10585 or EGBHEG_10700 or EGBHEG_16100
   KEGG R02297; MetaNetX MNXR103349

16. (R)-Propane-1,2-diol:NAD+ oxidoreductase, EC 1.1.1.77
   NAD + (R)-1,2-Propanediol <-> H+ + NADH + D-Lactaldehyde  (cytosol)
   Genes: EGBHEG_00960 or EGBHEG_02120 or EGBHEG_12345 or EGBHEG_22150 or EGBHEG_23635
   KEGG R03080; MetaNetX MNXR95713